85962.8 (emmamglass/PATHGENN): Glycolysis / Gluconeogenesis
Organism: Helicobacter pylori 26695
16 reactions and 21 genes.
The model file names no subsystems; reactions are grouped by the subsystem or pathway that their identifiers have in BiGG, VMH, KEGG or MetaCyc, so a group may be only a fragment of its pathway.
The model names genes by KEGG entries, such as hpy:HP1109. These are probably homologs, not this organism's own genes.

- CoA + 2 Oxidizedferredoxin + Pyruvate <-> Acetyl-CoA + 2 Reducedferredoxin + CO2 + H+ in the cytosol. pyruvate synthase (EC 1.2.7.-, 1.2.7.1), encoded by hpy:HP1109 or hpy:HP0589 or hpy:HP1111 or hpy:HP0590 or hpy:HP1108 or hpy:HP1110.
- ALPHA-D-GLUCOSE + ATP <-> ADP + H+ + 6-O-phosphonato-alpha-D-glucopyranose in the cytosol. ATP:alpha-D-glucose 6-phosphotransferase (EC 2.7.1.1, 2.7.1.2), encoded by hpy:HP1103.
- 6-O-phosphonato-alpha-D-glucopyranose <-> 6-O-phosphonato-beta-D-fructofuranose in the cytosol. RXN-6182 (EC 5.3.1.9), encoded by hpy:HP1166.
- 1,6-di-O-phosphonato-beta-D-fructofuranose + H2O <-> Phosphate + 6-O-phosphonato-beta-D-fructofuranose in the cytosol. D-fructose 1,6-diphosphatase (EC 3.1.3.11), encoded by hpy:HP1385.
- beta-D-Glucose + ATP <-> ADP + H+ + beta-D-Glucose 6-phosphate in the cytosol. Glucokinase (EC 2.7.1.1, 2.7.1.2), encoded by hpy:HP1103.
- D-glucose-6-phosphate <-> beta-D-Glucose 6-phosphate in the cytosol. Glucose-6-Phosphate Isomerase (EC 5.1.3.15, 5.3.1.9), encoded by hpy:HP1166.
- beta-D-Glucose 6-phosphate <-> D-fructose-6-phosphate in the cytosol. Glucose-6-Phosphate Isomerase (EC 5.3.1.9), encoded by hpy:HP1166.
- Glucose-1-phosphate <-> D-glucose-6-phosphate in the cytosol. Phosphoglucomutase (EC 5.4.2.2, 5.4.2.5), encoded by stur:STURON_00823 or hpy:HP1275.
- 3-Phosphoglycerate <-> 2-Phospho-D-glycerate in the cytosol. 2-Phospho-D-glycerate 2,3-phosphomutase (EC 5.4.2.1, 5.4.2.11, 5.4.2.12), encoded by hpy:HP0974.
- 2-Phospho-D-glycerate <-> H2O + Phosphoenolpyruvate in the cytosol. 14-3-2-protein (EC 4.2.1.11), encoded by hpy:HP0154.
- ATP + CoA + Acetate -> PPi + AMP + Acetyl-CoA + H+ in the cytosol. Acetyl-Coa Synthetase (EC 6.2.1.1), encoded by hpy:HP1045 or lok:Loa_02491.
- ATP + 3-Phosphoglycerate <-> ADP + 1,3-Bisphospho-D-glycerate in the cytosol. 3-PGK (EC 2.7.2.3), encoded by hpy:HP1345.
- NAD + Phosphate + Glyceraldehyde3-phosphate <-> 1,3-Bisphospho-D-glycerate + NADH + H+ in the cytosol. 3-phosphoglyceraldehyde dehydrogenase (EC 1.2.1.12, 1.2.1.59), encoded by hpy:HP1346 or hpy:HP0921.
- 1,6-di-O-phosphonato-beta-D-fructofuranose <-> Glycerone-phosphate + Glyceraldehyde3-phosphate in the cytosol. 1,6-Diphosphofructose aldolase (EC 4.1.2.13), encoded by hpy:HP0176.
- Glyceraldehyde3-phosphate <-> Glycerone-phosphate in the cytosol. Triosephosphate Isomerase (EC 5.3.1.1), encoded by hpy:HP0194.
- Ethanol + NAD <-> NADH + H+ + Acetaldehyde in the cytosol. ALCOHOL-DEHYDROG-RXN (EC 1.1.1.1, 1.1.1.71), encoded by hya:HY04AAS1_1631.